One subsystem of BiGGr 562_46747, a genome-scale metabolic model of Escherichia coli (genome 562.46747): 132 reactions and 101 genes.
The model file names no subsystems; reactions are grouped by the subsystem or pathway that their identifiers have in BiGG, VMH, KEGG or MetaCyc, so a group may be only a fragment of its pathway.

- N-Acetylmuramate [extracellular space] => N-Acetylmuramate [periplasm]. N-acetylmuramate transport via diffusion (extracellular to periplasm), encoded by ELIBEJHI_04491 or ELIBEJHI_03741 or ELIBEJHI_02716 or ELIBEJHI_01609.
- N-Acetylmuramate [periplasm] + phosphonatoenolpyruvate [cytosol] => N-acetyl-beta-muramate 6-phosphate [cytosol] + pyruvate [cytosol]. N-acetylmuramate transport via PEP:Pyr PTS (periplasm), encoded by ELIBEJHI_01414 and ELIBEJHI_01415 and ELIBEJHI_01416 and ELIBEJHI_01403.
- nitrate [periplasm] + ubiquinol-8 [cytosol] => H2O [periplasm] + nitrite [periplasm] + ubiquinone-8 [cytosol]. Nitrate reductase (Ubiquinol-8), encoded by ELIBEJHI_01620 and ELIBEJHI_01623 and ELIBEJHI_01621 and ELIBEJHI_01619 and ELIBEJHI_01622.
- 2 hydron [periplasm] + 3 menaquinol-8 [cytosol] + nitrite [periplasm] => 2 H2O [periplasm] + 3 menaquinone-8 [cytosol] + ammonium [periplasm]. Nitrite Reductase (Menaquinole-8, periplasm), encoded by ELIBEJHI_05075 and ELIBEJHI_05074 and ELIBEJHI_05073 and ELIBEJHI_05072.
- Periplasmic protein disulfide isomerase I (reduced) [periplasm] + menaquinone-8 [cytosol] => Periplasmic protein disulfide isomerase I (oxidized) [periplasm] + menaquinol-8 [cytosol]. DsbA protein reoxidation reaction (anaerobic), encoded by ELIBEJHI_03034 and ELIBEJHI_05308.
- 2 hydron [cytosol] + menaquinol-8 [cytosol] + nitrate [cytosol] => H2O [cytosol] + 2 hydron [periplasm] + menaquinone-8 [cytosol] + nitrite [cytosol]. Nitrate reductase (Menaquinol-8) (periplasm), encoded by (ELIBEJHI_02640 and ELIBEJHI_02639 and ELIBEJHI_02641 and ELIBEJHI_02642) or (ELIBEJHI_02985 and ELIBEJHI_02982 and ELIBEJHI_02983 and ELIBEJHI_02984).
- Coprogen [extracellular space] + hydron [periplasm] => Coprogen [periplasm] + hydron [cytosol]. Coprogen transport via ton system (extracellular), encoded by ELIBEJHI_03222 and ELIBEJHI_02959 and ELIBEJHI_00805 and ELIBEJHI_00804.
- ATP(4-) [cytosol] + Coprogen [periplasm] + H2O [cytosol] => ADP(3-) [cytosol] + Coprogen [cytosol] + hydron [cytosol] + phosphate [cytosol]. Coprogen transport via ABC system (periplasm), encoded by ELIBEJHI_04609 and ELIBEJHI_04607 and ELIBEJHI_04608.
- 2 hydron [cytosol] + nitrate [cytosol] + ubiquinol-8 [cytosol] => H2O [cytosol] + 2 hydron [periplasm] + nitrite [cytosol] + ubiquinone-8 [cytosol]. Nitrate reductase (Ubiquinol-8) (periplasm), encoded by (ELIBEJHI_02640 and ELIBEJHI_02639 and ELIBEJHI_02641 and ELIBEJHI_02642) or (ELIBEJHI_02985 and ELIBEJHI_02982 and ELIBEJHI_02983 and ELIBEJHI_02984).
- Fe-enterobactin [extracellular space] + hydron [periplasm] => Fe-enterobactin [periplasm] + hydron [cytosol]. Fe-enterobactin transport via ton system (extracellular), encoded by ELIBEJHI_04143 and ELIBEJHI_02959 and ELIBEJHI_00805 and ELIBEJHI_00804.
- ATP(4-) [cytosol] + Fe-enterobactin [periplasm] + H2O [cytosol] => ADP(3-) [cytosol] + Fe-enterobactin [cytosol] + hydron [cytosol] + phosphate [cytosol]. Fe-enterobactin transport via ABC system (periplasm), encoded by ELIBEJHI_04137 and ELIBEJHI_04134 and ELIBEJHI_04136 and ELIBEJHI_04138.
- hydron [periplasm] + thymidine [periplasm] <=> hydron [cytosol] + thymidine [cytosol]. thymidine transport in via proton symport (periplasm), encoded by GAP.
- adenosine [periplasm] + hydron [periplasm] <=> adenosine [cytosol] + hydron [cytosol]. adenosine transport in via proton symport (periplasm), encoded by GAP.
- cytidine [periplasm] + hydron [periplasm] <=> cytidine [cytosol] + hydron [cytosol]. cytidine transport in via proton symport (periplasm), encoded by GAP.
- Ferroxamine minus Fe(3) [periplasm] + hydron [periplasm] => Ferroxamine minus Fe(3) [extracellular space] + hydron [cytosol]. Ferroxamine (minus Fe3) secretion (to extracellular), no gene assigned.
- Fe(III)hydoxamate, unloaded [periplasm] + hydron [periplasm] => Fe(III)hydoxamate, unloaded [extracellular space] + hydron [cytosol]. Fe(III)hydroxamate unloaded secretion (extracellular), no gene assigned.
- Ferroxamine minus Fe(3) [cytosol] + hydron [periplasm] => Ferroxamine minus Fe(3) [periplasm] + hydron [cytosol]. Ferroxamine (minus Fe3) secretion (to periplasm), no gene assigned.
- Ferrichrome minus Fe(III) [cytosol] + hydron [periplasm] => Ferrichrome minus Fe(III) [periplasm] + hydron [cytosol]. Ferrichrome (minus Fe) secretion (to periplasm), no gene assigned.
- Ferrichrome minus Fe(III) [periplasm] + hydron [periplasm] => Ferrichrome minus Fe(III) [extracellular space] + hydron [cytosol]. Ferrichrome (minus Fe) secretion (to extracellular), no gene assigned.
- 2 hydron [periplasm] + nitrite [periplasm] + 3 ubiquinol-8 [cytosol] => 2 H2O [periplasm] + ammonium [periplasm] + 3 ubiquinone-8 [cytosol]. Nitrite Reductase (Ubiquinole-8, periplasm), encoded by ELIBEJHI_05075 and ELIBEJHI_05074 and ELIBEJHI_05073 and ELIBEJHI_05072.
- N-Acetyl-D-glucosamine(anhydrous)N-Acetylmuramyl-tripeptide [periplasm] + hydron [periplasm] => N-Acetyl-D-glucosamine(anhydrous)N-Acetylmuramyl-tripeptide [cytosol] + hydron [cytosol]. GlcNAc-anhMurNAc tripeptide transport in via proton symport (periplasm), encoded by ELIBEJHI_04279.
- N-Acetyl-D-glucosamine(anhydrous)N-Acetylmuramyl-tetrapeptide [periplasm] + hydron [periplasm] => N-Acetyl-D-glucosamine(anhydrous)N-Acetylmuramyl-tetrapeptide [cytosol] + hydron [cytosol]. GlcNAc-anhMurNAc tetrapeptide transport in via proton symport (periplasm), encoded by ELIBEJHI_04279.
- N-Acetyl-D-glucosamine(anhydrous)N-Acetylmuramic acid [periplasm] + hydron [periplasm] => N-Acetyl-D-glucosamine(anhydrous)N-Acetylmuramic acid [cytosol] + hydron [cytosol]. GlcNAc-anhMurNAc transport in via proton symport (periplasm), encoded by ELIBEJHI_04279.
- Coprogen unloaded (no Fe(III)) [cytosol] + hydron [periplasm] => Coprogen unloaded (no Fe(III)) [periplasm] + hydron [cytosol]. Coprogen unloaded secretion, no gene assigned.
- Coprogen unloaded (no Fe(III)) [periplasm] + hydron [periplasm] => Coprogen unloaded (no Fe(III)) [extracellular space] + hydron [cytosol]. Coprogen unloaded secretion (extracellular), no gene assigned.
- Ferrichrome [extracellular space] + hydron [periplasm] => Ferrichrome [periplasm] + hydron [cytosol]. Ferrichrome transport via ton system (extracellular), encoded by ELIBEJHI_02959 and ELIBEJHI_00805 and ELIBEJHI_00804 and ELIBEJHI_04610.
- ATP(4-) [cytosol] + Ferrichrome [periplasm] + H2O [cytosol] => ADP(3-) [cytosol] + Ferrichrome [cytosol] + hydron [cytosol] + phosphate [cytosol]. Ferrichrome transport via ABC system (periplasm), encoded by ELIBEJHI_04607 and ELIBEJHI_04608 and ELIBEJHI_04609.
- Aerobactin [extracellular space] + hydron [periplasm] => Aerobactin [periplasm] + hydron [cytosol]. Aerobactin transport via ton system (extracellular), no gene assigned.
- Aerobactin [periplasm] + ATP(4-) [cytosol] + H2O [cytosol] => ADP(3-) [cytosol] + Aerobactin [cytosol] + hydron [cytosol] + phosphate [cytosol]. Aerobactin transport via ABC system (periplasm), encoded by ELIBEJHI_04609 and ELIBEJHI_04607 and ELIBEJHI_04608.
- Fe(III)hydroxamate [extracellular space] + hydron [periplasm] => Fe(III)hydroxamate [periplasm] + hydron [cytosol]. Fe(III)hydroxamine transport via ton system (extracellular), encoded by ELIBEJHI_02959 and ELIBEJHI_00805 and ELIBEJHI_00804 and ELIBEJHI_04610.
- ATP(4-) [cytosol] + Fe(III)hydroxamate [periplasm] + H2O [cytosol] => ADP(3-) [cytosol] + Fe(III)hydroxamate [cytosol] + hydron [cytosol] + phosphate [cytosol]. Ferric-dicitrate transport via ABC system (periplasm), encoded by ELIBEJHI_04609 and ELIBEJHI_04608 and ELIBEJHI_04607.
- Fe(III)hydoxamate, unloaded [cytosol] + hydron [periplasm] => Fe(III)hydoxamate, unloaded [periplasm] + hydron [cytosol]. Fe(III)hydroxamate unloaded secretion, no gene assigned.
- Ferric 2,3-dihydroxybenzoylserine [extracellular space] + hydron [periplasm] => Ferric 2,3-dihydroxybenzoylserine [periplasm] + hydron [cytosol]. Ferric 2,3-dihydroxybenzoylserine transport via ton system (extracellular), encoded by (ELIBEJHI_02959 and ELIBEJHI_00805 and ELIBEJHI_00804 and ELIBEJHI_03873) or (ELIBEJHI_02959 and ELIBEJHI_00805 and ELIBEJHI_00804 and ELIBEJHI_01669).
- Generic ferrioxamine-Fe-III [extracellular space] + hydron [periplasm] => Generic ferrioxamine-Fe-III [periplasm] + hydron [cytosol]. Ferroxamine transport via ton system (extracellular), encoded by ELIBEJHI_04610 and ELIBEJHI_02959 and ELIBEJHI_00805 and ELIBEJHI_00804.
- ATP(4-) [cytosol] + Generic ferrioxamine-Fe-III [periplasm] + H2O [cytosol] => ADP(3-) [cytosol] + Generic ferrioxamine-Fe-III [cytosol] + hydron [cytosol] + phosphate [cytosol]. Ferroxamine transport via ABC system (periplasm), encoded by ELIBEJHI_04608 and ELIBEJHI_04607 and ELIBEJHI_04609.
- 2,3-diaminopropionate [periplasm] + hydron [periplasm] => 2,3-diaminopropionate [cytosol] + hydron [cytosol]. 2,3-diaminopropionate transport in via proton symport, no gene assigned.
- Fusidic acid [periplasm] + hydron [periplasm] => Fusidic acid [extracellular space] + hydron [cytosol]. Fusidic acid transport via TolC system, encoded by (ELIBEJHI_04250 and ELIBEJHI_00773 and ELIBEJHI_04251) or (ELIBEJHI_04250 and ELIBEJHI_00773 and ELIBEJHI_01371).
- Fusidic acid [extracellular space] <=> Fusidic acid [periplasm]. Fusidic acid transport via diffusion (extracellular to periplasm), encoded by ELIBEJHI_01609 or ELIBEJHI_03741 or ELIBEJHI_02716 or ELIBEJHI_04491.
- hydron [periplasm] + 3H-indole [periplasm] => hydron [cytosol] + 3H-indole [cytosol]. Indole transport via proton symport, irreversible (periplasm), encoded by ELIBEJHI_00652.
- hydron [periplasm] + 1-O-methyl-Beta-D-glucuronate [periplasm] => hydron [cytosol] + 1-O-methyl-Beta-D-glucuronate [cytosol]. 1-O-methyl-Beta-D-glucuronate transport via proton symport (periplasm), encoded by ELIBEJHI_02387.
- Fe(III)dicitrate [extracellular space] + hydron [periplasm] => Fe(III)dicitrate [periplasm] + hydron [cytosol]. Ferric-dicitrate transport via ton system (extracellular), encoded by GAP.
- ATP(4-) [cytosol] + Fe(III)dicitrate [periplasm] + H2O [cytosol] => ADP(3-) [cytosol] + 2 citrate(3-) [cytosol] + iron(3+) [cytosol] + hydron [cytosol] + phosphate [cytosol]. Iron transport from ferric-dicitrate via ABC system (periplasm), encoded by GAP.
- menaquinol-8 [cytosol] + nitrate [periplasm] => H2O [periplasm] + menaquinone-8 [cytosol] + nitrite [periplasm]. Nitrate reductase (Menaquinol-8) (periplasm), encoded by ELIBEJHI_01619 and ELIBEJHI_01622 and ELIBEJHI_01623.
- L-ascorbic acid [periplasm] + phosphonatoenolpyruvate [cytosol] => L-ascorbate-6-phosphate [cytosol] + pyruvate [cytosol]. L-ascorbate transport via PEP:Pyr PTS (periplasm), encoded by ELIBEJHI_04946 and ELIBEJHI_04948 and ELIBEJHI_01416 and ELIBEJHI_01415 and ELIBEJHI_04947.
- Maltotriose [extracellular space] => Maltotriose [periplasm]. Maltotriose transport via diffusion (extracellular to periplasm) irreversible, encoded by ELIBEJHI_05109.
- ATP(4-) [cytosol] + H2O [cytosol] + Maltotriose [periplasm] => ADP(3-) [cytosol] + hydron [cytosol] + Maltotriose [cytosol] + phosphate [cytosol]. Maltotriose transport via ABC system (periplasm), encoded by ELIBEJHI_05112 and ELIBEJHI_05110 and ELIBEJHI_05113 and ELIBEJHI_05114.
- Maltotetraose [extracellular space] => Maltotetraose [periplasm]. MaltotetraoseMaltotriose transport via diffusion (extracellular to periplasm) irreversible, encoded by ELIBEJHI_05109.
- ATP(4-) [cytosol] + H2O [cytosol] + Maltotetraose [periplasm] => ADP(3-) [cytosol] + hydron [cytosol] + Maltotetraose [cytosol] + phosphate [cytosol]. Maltotetraose transport via ABC system (periplasm), encoded by ELIBEJHI_05113 and ELIBEJHI_05114 and ELIBEJHI_05112 and ELIBEJHI_05110.
- Maltopentaose [extracellular space] => Maltopentaose [periplasm]. MaltopentaoseMaltotriose transport via diffusion (extracellular to periplasm) irreversible, encoded by ELIBEJHI_05109.
- ATP(4-) [cytosol] + H2O [cytosol] + Maltopentaose [periplasm] => ADP(3-) [cytosol] + hydron [cytosol] + Maltopentaose [cytosol] + phosphate [cytosol]. Maltopentaose transport via ABC system (periplasm), encoded by ELIBEJHI_05110 and ELIBEJHI_05114 and ELIBEJHI_05113 and ELIBEJHI_05112.
- Thiosulfate [extracellular space] <=> Thiosulfate [periplasm]. Thiosulfate transport via diffusion (extracellular to periplasm), encoded by ELIBEJHI_04491 or ELIBEJHI_03741 or ELIBEJHI_02716 or ELIBEJHI_01609.
- ATP(4-) [cytosol] + H2O [cytosol] + Thiosulfate [periplasm] => ADP(3-) [cytosol] + hydron [cytosol] + phosphate [cytosol] + Thiosulfate [cytosol]. Thiosulfate transport via ABC system (periplasm), encoded by (ELIBEJHI_01409 and ELIBEJHI_01410 and ELIBEJHI_01408 and ELIBEJHI_05244) or (ELIBEJHI_01410 and ELIBEJHI_01407 and ELIBEJHI_01408 and ELIBEJHI_01409).
- ATP(4-) [cytosol] + H2O [cytosol] + Cold adapted KDO(2)-lipid (A) [cytosol] => ADP(3-) [cytosol] + hydron [cytosol] + Cold adapted KDO(2)-lipid (A) [periplasm] + phosphate [cytosol]. Lipid (cold) A transport via ABC system (periplasm), encoded by ELIBEJHI_03756.
- ATP(4-) [cytosol] + H2O [cytosol] + Cold adapted KDO(2)-lipid (A) [periplasm] => ADP(3-) [cytosol] + hydron [cytosol] + Cold adapted KDO(2)-lipid (A) [extracellular space] + phosphate [cytosol]. Cold lipid A transport via ABC system (periplasm to extracellular), encoded by ELIBEJHI_04883 and ELIBEJHI_04884 and ELIBEJHI_00614 and ELIBEJHI_00612 and ELIBEJHI_00613 and ELIBEJHI_04702 and ELIBEJHI_04085.
- D-Methionine [extracellular space] <=> D-Methionine [periplasm]. D-methionine transport via diffusion (extracellular to periplasm), encoded by ELIBEJHI_04491 or ELIBEJHI_03741 or ELIBEJHI_02716 or ELIBEJHI_01609.
- ATP(4-) [cytosol] + H2O [cytosol] + D-Methionine [periplasm] => ADP(3-) [cytosol] + hydron [cytosol] + D-Methionine [cytosol] + phosphate [cytosol]. D-methionine transport via ABC system (periplasm), encoded by ELIBEJHI_04562 and ELIBEJHI_04561 and ELIBEJHI_04563.
- 1,4-alpha-D-glucan [extracellular space] => 1,4-alpha-D-glucan [periplasm]. 1,4-alpha-D-glucan transport via diffusion (extracellular to periplasm) irreversible, encoded by ELIBEJHI_05109.
- 1,4-alpha-D-glucan [periplasm] + ATP(4-) [cytosol] + H2O [cytosol] => 1,4-alpha-D-glucan [cytosol] + ADP(3-) [cytosol] + hydron [cytosol] + phosphate [cytosol]. 1,4-alpha-D-glucan transport via ABC system (periplasm), encoded by ELIBEJHI_05114 and ELIBEJHI_05112 and ELIBEJHI_05110 and ELIBEJHI_05113.
- L-alanine-D-glutamate-meso-2,6-diaminoheptanedioate-D-alanine [extracellular space] <=> L-alanine-D-glutamate-meso-2,6-diaminoheptanedioate-D-alanine [periplasm]. LalaDgluMdapDala (pentapeptide) transport via diffusion (extracellular to periplasm), encoded by ELIBEJHI_04491 or ELIBEJHI_03741 or ELIBEJHI_02716 or ELIBEJHI_01609.
- L-alanine-D-glutamate-meso-2,6-diaminoheptanedioate-D-alanine [periplasm] + ATP(4-) [cytosol] + H2O [cytosol] => L-alanine-D-glutamate-meso-2,6-diaminoheptanedioate-D-alanine [cytosol] + ADP(3-) [cytosol] + hydron [cytosol] + phosphate [cytosol]. Tetrapeptide (LalaDgluMdapDala) transport via ABC system (periplasm), encoded by (ELIBEJHI_02968 and ELIBEJHI_02964 and ELIBEJHI_02967 and ELIBEJHI_02966 and ELIBEJHI_02965) or (ELIBEJHI_01646 and ELIBEJHI_01643 and ELIBEJHI_01645 and ELIBEJHI_01644).
- L-alanine-D-glutamate-meso-2,6-diaminoheptanedioate [extracellular space] <=> L-alanine-D-glutamate-meso-2,6-diaminoheptanedioate [periplasm]. LalaDgluMdap (tripeptide) transport via diffusion (extracellular to periplasm), encoded by ELIBEJHI_04491 or ELIBEJHI_03741 or ELIBEJHI_02716 or ELIBEJHI_01609.
- L-alanine-D-glutamate-meso-2,6-diaminoheptanedioate [periplasm] + ATP(4-) [cytosol] + H2O [cytosol] => L-alanine-D-glutamate-meso-2,6-diaminoheptanedioate [cytosol] + ADP(3-) [cytosol] + hydron [cytosol] + phosphate [cytosol]. Tripeptide (LalaDgluMdap) transport via ABC system (periplasm), encoded by (ELIBEJHI_02966 and ELIBEJHI_02964 and ELIBEJHI_02967 and ELIBEJHI_02802 and ELIBEJHI_02965) or (ELIBEJHI_01646 and ELIBEJHI_01643 and ELIBEJHI_01645 and ELIBEJHI_01644) or (ELIBEJHI_02966 and ELIBEJHI_02964 and ELIBEJHI_02965 and ELIBEJHI_02967 and ELIBEJHI_02968).
- N-Acetyl-D-glucosamine(anhydrous)N-Acetylmuramic acid [extracellular space] <=> N-Acetyl-D-glucosamine(anhydrous)N-Acetylmuramic acid [periplasm]. GlcNAc-anhMurNAc transport via diffusion (extracellular to periplasm), encoded by ELIBEJHI_04491 or ELIBEJHI_03741 or ELIBEJHI_02716 or ELIBEJHI_01609.
- Undecaprenyl phosphate-4-amino-4-deoxy-L-arabinose [cytosol] => Undecaprenyl phosphate-4-amino-4-deoxy-L-arabinose [periplasm]. Transport (cytoplasm to periplasm), encoded by ELIBEJHI_01565 and ELIBEJHI_01566.
- 2-Acyl-sn-glycero-3-phosphoethanolamine (n-C12:0) [periplasm] => 2-Acyl-sn-glycero-3-phosphoethanolamine (n-C12:0) [cytosol]. 2-Acyl-sn-glycero-3-phosphoethanolamine (n-C12:0) transporter via facilitated diffusion (periplasm), encoded by ELIBEJHI_00994.
- 2-dodecanoyl-sn-glycerol 3-phosphate [periplasm] => 2-dodecanoyl-sn-glycerol 3-phosphate [cytosol]. 2-Acyl-sn-glycero-3-phosphatidate (n-C12:0) transporter via facilitated diffusion (periplasm), encoded by ELIBEJHI_00994.
- 2-Acyl-sn-glycero-3-phosphoglycerol (n-C18:0) [periplasm] => 2-Acyl-sn-glycero-3-phosphoglycerol (n-C18:0) [cytosol]. 2-Acyl-sn-glycero-3-phosphoglycerol (n-C18:0) transporter via facilitated diffusion (periplasm), encoded by ELIBEJHI_00994.
- 2-Acyl-sn-glycero-3-phosphoglycerol (n-C14:1) [periplasm] => 2-Acyl-sn-glycero-3-phosphoglycerol (n-C14:1) [cytosol]. 2-Acyl-sn-glycero-3-phosphoglycerol (n-C14:1) transporter via facilitated diffusion (periplasm), encoded by ELIBEJHI_00994.
- 2-Acyl-sn-glycero-3-phosphoglycerol (n-C16:1) [periplasm] => 2-Acyl-sn-glycero-3-phosphoglycerol (n-C16:1) [cytosol]. 2-Acyl-sn-glycero-3-phosphoglycerol (n-C16:1) transporter via facilitated diffusion (periplasm), encoded by ELIBEJHI_00994.
- 2-Acyl-sn-glycero-3-phosphoglycerol (n-C18:1) [periplasm] => 2-Acyl-sn-glycero-3-phosphoglycerol (n-C18:1) [cytosol]. 2-Acyl-sn-glycero-3-phosphoglycerol (n-C18:1) transporter via facilitated diffusion (periplasm), encoded by ELIBEJHI_00994.
- ATP(4-) [cytosol] + H2O [cytosol] + Phosphatidylglycerol (dihexadec-9-enoyl, n-C16:1) [cytosol] => ADP(3-) [cytosol] + hydron [cytosol] + Phosphatidylglycerol (dihexadec-9-enoyl, n-C16:1) [periplasm] + phosphate [cytosol]. Phosphatidylglycerol transport via ABC system (n-C16:1, periplasm), encoded by ELIBEJHI_03756.
- ATP(4-) [cytosol] + H2O [cytosol] + Phosphatidylglycerophosphate (didodecanoyl, n-C12:0) [cytosol] => ADP(3-) [cytosol] + hydron [cytosol] + Phosphatidylglycerophosphate (didodecanoyl, n-C12:0) [periplasm] + phosphate [cytosol]. Phosphatidylglycerophosphate transport via ABC system (n-C12:0, periplasm), encoded by ELIBEJHI_03756.
- ATP(4-) [cytosol] + H2O [cytosol] + Phosphatidylglycerophosphate (dihexadec-9-enoyl, n-C16:1) [cytosol] => ADP(3-) [cytosol] + hydron [cytosol] + Phosphatidylglycerophosphate (dihexadec-9-enoyl, n-C16:1) [periplasm] + phosphate [cytosol]. Phosphatidylglycerophosphate transport via ABC system (n-C16:1, periplasm), encoded by ELIBEJHI_03756.
- ATP(4-) [cytosol] + H2O [cytosol] + Phosphatidylglycerophosphate (dioctadec-11-enoyl, n-C18:1) [cytosol] => ADP(3-) [cytosol] + hydron [cytosol] + Phosphatidylglycerophosphate (dioctadec-11-enoyl, n-C18:1) [periplasm] + phosphate [cytosol]. Phosphatidylglycerophosphate transport via ABC system (n-C18:1, periplasm), encoded by ELIBEJHI_03756.
- ATP(4-) [cytosol] + H2O [cytosol] + 1,2-didodecanoyl-sn-glycerol 3-phosphate [cytosol] => ADP(3-) [cytosol] + hydron [cytosol] + 1,2-didodecanoyl-sn-glycerol 3-phosphate [periplasm] + phosphate [cytosol]. Phosphatidate transport via ABC system (n-C12:0, periplasm), encoded by ELIBEJHI_03756.
- ATP(4-) [cytosol] + H2O [cytosol] + 1,2-dioctadec-11-enoyl-sn-glycerol 3-phosphate [cytosol] => ADP(3-) [cytosol] + hydron [cytosol] + 1,2-dioctadec-11-enoyl-sn-glycerol 3-phosphate [periplasm] + phosphate [cytosol]. Phosphatidate transport via ABC system (n-C18:1, periplasm), encoded by ELIBEJHI_03756.
- 2-Acyl-sn-glycero-3-phosphoglycerol (n-C14:0) [periplasm] => 2-Acyl-sn-glycero-3-phosphoglycerol (n-C14:0) [cytosol]. 2-Acyl-sn-glycero-3-phosphoglycerol (n-C14:0) transporter via facilitated diffusion (periplasm), encoded by ELIBEJHI_00994.
- 2-Acyl-sn-glycero-3-phosphoglycerol (n-C16:0) [periplasm] => 2-Acyl-sn-glycero-3-phosphoglycerol (n-C16:0) [cytosol]. 2-Acyl-sn-glycero-3-phosphoglycerol (n-C16:0) transporter via facilitated diffusion (periplasm), encoded by ELIBEJHI_00994.
- ATP(4-) [cytosol] + H2O [cytosol] + Phosphatidylglycerol (dihexadecanoyl, n-C16:0) [cytosol] => ADP(3-) [cytosol] + hydron [cytosol] + Phosphatidylglycerol (dihexadecanoyl, n-C16:0) [periplasm] + phosphate [cytosol]. Phosphatidylglycerol transport via ABC system (n-C16:0, periplasm), encoded by ELIBEJHI_03756.
- ATP(4-) [cytosol] + H2O [cytosol] + Phosphatidylglycerophosphate (ditetradecanoyl, n-C14:0) [cytosol] => ADP(3-) [cytosol] + hydron [cytosol] + Phosphatidylglycerophosphate (ditetradecanoyl, n-C14:0) [periplasm] + phosphate [cytosol]. Phosphatidylglycerophosphate transport via ABC system (n-C14:0, periplasm), encoded by ELIBEJHI_03756.
- Maltohexaose [extracellular space] => Maltohexaose [periplasm]. Maltohexaose transport via diffusion (extracellular to periplasm) irreversible, encoded by ELIBEJHI_05109.
- ATP(4-) [cytosol] + H2O [cytosol] + Maltohexaose [periplasm] => ADP(3-) [cytosol] + hydron [cytosol] + Maltohexaose [cytosol] + phosphate [cytosol]. Maltohexaose transport via ABC system (periplasm), encoded by ELIBEJHI_05112 and ELIBEJHI_05114 and ELIBEJHI_05113 and ELIBEJHI_05110.
- 2,3-diaminopropionate [extracellular space] <=> 2,3-diaminopropionate [periplasm]. 2,3-diaminopropionate transport via diffusion, encoded by ELIBEJHI_04491 or ELIBEJHI_03741 or ELIBEJHI_02716 or ELIBEJHI_01609.
- 2 undecaprenyldiphospho-N-acetyl-(N-acetylglucosaminyl)muramoyl-L-alanyl-D-gamma-glutamyl-meso-2,6-diaminopimeloyl-D-alanyl-D-alanine(4-) [cytosol] => 2 hydron [cytosol] + Two linked disacharide pentapeptide murein units (uncrosslinked, middle of chain) [periplasm] + 2 ditrans,polycis-undecaprenyl diphosphate(3-) [cytosol]. Murein polymerizing transglycosylase, encoded by (ELIBEJHI_03254 and ELIBEJHI_04669 and ELIBEJHI_00605) or (ELIBEJHI_00444 and ELIBEJHI_03254 and ELIBEJHI_04669) or (ELIBEJHI_01315 and ELIBEJHI_03254 and ELIBEJHI_04669) or (ELIBEJHI_04611 and ELIBEJHI_03254 and ELIBEJHI_04669).
- Two linked disacharide pentapeptide murein units (uncrosslinked, middle of chain) [periplasm] + undecaprenyldiphospho-N-acetyl-(N-acetylglucosaminyl)muramoyl-L-alanyl-D-gamma-glutamyl-meso-2,6-diaminopimeloyl-D-alanyl-D-alanine(4-) [cytosol] => hydron [cytosol] + Three linked disacharide pentapeptide murein units (uncrosslinked, middle of chain) [periplasm] + ditrans,polycis-undecaprenyl diphosphate(3-) [cytosol]. Murein polymerizing transglycosylase 2 (three linked units), encoded by (ELIBEJHI_04611 and ELIBEJHI_03254 and ELIBEJHI_04669) or (ELIBEJHI_03254 and ELIBEJHI_04669 and ELIBEJHI_00605) or (ELIBEJHI_00444 and ELIBEJHI_03254 and ELIBEJHI_04669) or (ELIBEJHI_01315 and ELIBEJHI_03254 and ELIBEJHI_04669).
- D-glucopyranose [extracellular space] <=> D-glucopyranose [periplasm]. glucose transport via diffusion (extracellular to periplasm), encoded by ELIBEJHI_04491 or ELIBEJHI_03741 or ELIBEJHI_02716 or ELIBEJHI_01609.
- ATP(4-) [cytosol] + Core oligosaccharide lipid A [cytosol] + H2O [cytosol] => ADP(3-) [cytosol] + Core oligosaccharide lipid A [periplasm] + hydron [cytosol] + phosphate [cytosol]. Core oligosaccharide lipid A transport via ABC system (periplasm), encoded by ELIBEJHI_03756.
- ATP(4-) [cytosol] + Core oligosaccharide lipid A [periplasm] + H2O [cytosol] => ADP(3-) [cytosol] + Core oligosaccharide lipid A [extracellular space] + hydron [cytosol] + phosphate [cytosol]. Core oligosaccharide lipid A transport via ABC system (periplasm to extracellular), encoded by ELIBEJHI_04085 and ELIBEJHI_00613 and ELIBEJHI_04883 and ELIBEJHI_00612 and ELIBEJHI_00614 and ELIBEJHI_04702 and ELIBEJHI_04884.
- ATP(4-) [cytosol] + H2O [cytosol] + Phosphatidylethanolamine (ditetradec-7-enoyl, n-C14:1) [cytosol] => ADP(3-) [cytosol] + hydron [cytosol] + Phosphatidylethanolamine (ditetradec-7-enoyl, n-C14:1) [periplasm] + phosphate [cytosol]. Phosphatidylethanolamine transport via ABC system (n-C14:1, periplasm), encoded by ELIBEJHI_03756.
- ATP(4-) [cytosol] + H2O [cytosol] + Phosphatidylethanolamine (dihexadec-9enoyl, n-C16:1) [cytosol] => ADP(3-) [cytosol] + hydron [cytosol] + Phosphatidylethanolamine (dihexadec-9enoyl, n-C16:1) [periplasm] + phosphate [cytosol]. Phosphatidylethanolamine transport via ABC system (n-C16:1, periplasm), encoded by ELIBEJHI_03756.
- ATP(4-) [cytosol] + H2O [cytosol] + Phosphatidylglycerol (ditetradecanoyl, n-C14:0) [cytosol] => ADP(3-) [cytosol] + hydron [cytosol] + Phosphatidylglycerol (ditetradecanoyl, n-C14:0) [periplasm] + phosphate [cytosol]. Phosphatidylglycerol transport via ABC system (n-C14:0, periplasm), encoded by ELIBEJHI_03756.
- ATP(4-) [cytosol] + H2O [cytosol] + Phosphatidylglycerol (ditetradec-7-enoyl, n-C14:1) [cytosol] => ADP(3-) [cytosol] + hydron [cytosol] + Phosphatidylglycerol (ditetradec-7-enoyl, n-C14:1) [periplasm] + phosphate [cytosol]. Phosphatidylglycerol transport via ABC system (n-C14:1, periplasm), encoded by ELIBEJHI_03756.
- ATP(4-) [cytosol] + H2O [cytosol] + Phosphatidylglycerol (dioctadecanoyl, n-C18:0) [cytosol] => ADP(3-) [cytosol] + hydron [cytosol] + Phosphatidylglycerol (dioctadecanoyl, n-C18:0) [periplasm] + phosphate [cytosol]. Phosphatidylglycerol transport via ABC system (n-C18:0, periplasm), encoded by ELIBEJHI_03756.
- ATP(4-) [cytosol] + H2O [cytosol] + Phosphatidylglycerol (dioctadec-11-enoyl, n-C18:1) [cytosol] => ADP(3-) [cytosol] + hydron [cytosol] + Phosphatidylglycerol (dioctadec-11-enoyl, n-C18:1) [periplasm] + phosphate [cytosol]. Phosphatidylglycerol transport via ABC system (n-C18:1, periplasm), encoded by ELIBEJHI_03756.
- ATP(4-) [cytosol] + H2O [cytosol] + Phosphatidylglycerophosphate (ditetradec-7-enoyl, n-C14:1) [cytosol] => ADP(3-) [cytosol] + hydron [cytosol] + Phosphatidylglycerophosphate (ditetradec-7-enoyl, n-C14:1) [periplasm] + phosphate [cytosol]. Phosphatidylglycerophosphate transport via ABC system (n-C14:1, periplasm), encoded by ELIBEJHI_03756.
- ATP(4-) [cytosol] + H2O [cytosol] + Phosphatidylglycerophosphate (dihexadecanoyl, n-C16:0) [cytosol] => ADP(3-) [cytosol] + hydron [cytosol] + Phosphatidylglycerophosphate (dihexadecanoyl, n-C16:0) [periplasm] + phosphate [cytosol]. Phosphatidylglycerophosphate transport via ABC system (n-C16:0, periplasm), encoded by ELIBEJHI_03756.
- ATP(4-) [cytosol] + H2O [cytosol] + Phosphatidylglycerophosphate (dioctadecanoyl, n-C18:0) [cytosol] => ADP(3-) [cytosol] + hydron [cytosol] + Phosphatidylglycerophosphate (dioctadecanoyl, n-C18:0) [periplasm] + phosphate [cytosol]. Phosphatidylglycerophosphate transport via ABC system (n-C18:0, periplasm), encoded by ELIBEJHI_03756.
- ATP(4-) [cytosol] + H2O [cytosol] + Phosphatidylglycerol (didodecanoyl, n-C12:0) [cytosol] => ADP(3-) [cytosol] + hydron [cytosol] + Phosphatidylglycerol (didodecanoyl, n-C12:0) [periplasm] + phosphate [cytosol]. Phosphatidylglycerol transport via ABC system (n-C12:0, periplasm), encoded by ELIBEJHI_03756.
- ATP(4-) [cytosol] + H2O [cytosol] + Phosphatidylethanolamine (ditetradecanoyl, n-C14:0) [cytosol] => ADP(3-) [cytosol] + hydron [cytosol] + Phosphatidylethanolamine (ditetradecanoyl, n-C14:0) [periplasm] + phosphate [cytosol]. Phosphatidylethanolamine transport via ABC system (n-C14:0, periplasm), encoded by ELIBEJHI_03756.
- 2-Acyl-sn-glycero-3-phosphoethanolamine (n-C14:1) [periplasm] => 2-Acyl-sn-glycero-3-phosphoethanolamine (n-C14:1) [cytosol]. 2-Acyl-sn-glycero-3-phosphoethanolamine (n-C14:1) transporter via facilitated diffusion (periplasm), encoded by ELIBEJHI_00994.
- 2-Acyl-sn-glycero-3-phosphoethanolamine (n-C16:1) [periplasm] => 2-Acyl-sn-glycero-3-phosphoethanolamine (n-C16:1) [cytosol]. 2-Acyl-sn-glycero-3-phosphoethanolamine (n-C16:1) transporter via facilitated diffusion (periplasm), encoded by ELIBEJHI_00994.
- 2-hexadec-9-enoyl-sn-glycerol 3-phosphate [periplasm] => 2-hexadec-9-enoyl-sn-glycerol 3-phosphate [cytosol]. 2-Acyl-sn-glycero-3-phosphatidate (n-C16:1) transporter via facilitated diffusion (periplasm), encoded by ELIBEJHI_00994.
- 2-octadec-11-enoyl-sn-glycerol 3-phosphate [periplasm] => 2-octadec-11-enoyl-sn-glycerol 3-phosphate [cytosol]. 2-Acyl-sn-glycero-3-phosphatidate (n-C18:1) transporter via facilitated diffusion (periplasm), encoded by ELIBEJHI_00994.
- 2-Acyl-sn-glycero-3-phosphoglycerol (n-C12:0) [periplasm] => 2-Acyl-sn-glycero-3-phosphoglycerol (n-C12:0) [cytosol]. 2-Acyl-sn-glycero-3-phosphoglycerol (n-C12:0) transporter via facilitated diffusion (periplasm), encoded by ELIBEJHI_00994.
- ATP(4-) [cytosol] + H2O [cytosol] + 1,2-ditetradec-7-enoyl-sn-glycerol 3-phosphate [cytosol] => ADP(3-) [cytosol] + hydron [cytosol] + 1,2-ditetradec-7-enoyl-sn-glycerol 3-phosphate [periplasm] + phosphate [cytosol]. Phosphatidate transport via ABC system (n-C14:1, periplasm), encoded by ELIBEJHI_03756.
- ATP(4-) [cytosol] + H2O [cytosol] + 1,2-dihexadec-9-enoyl-sn-glycerol 3-phosphate [cytosol] => ADP(3-) [cytosol] + hydron [cytosol] + 1,2-dihexadec-9-enoyl-sn-glycerol 3-phosphate [periplasm] + phosphate [cytosol]. Phosphatidate transport via ABC system (n-C16:1, periplasm), encoded by ELIBEJHI_03756.
- ATP(4-) [cytosol] + H2O [cytosol] + 1,2-dioctadecanoyl-sn-glycerol 3-phosphate [cytosol] => ADP(3-) [cytosol] + hydron [cytosol] + 1,2-dioctadecanoyl-sn-glycerol 3-phosphate [periplasm] + phosphate [cytosol]. Phosphatidate transport via ABC system (n-C18:0, periplasm), encoded by ELIBEJHI_03756.
- ATP(4-) [cytosol] + H2O [cytosol] + Phosphatidylethanolamine (didodecanoyl, n-C12:0) [cytosol] => ADP(3-) [cytosol] + hydron [cytosol] + Phosphatidylethanolamine (didodecanoyl, n-C12:0) [periplasm] + phosphate [cytosol]. Phosphatidylethanolamine transport via ABC system (n-C12:0, periplasm), encoded by ELIBEJHI_03756.
- Periplasmic protein disulfide isomerase I (reduced) [periplasm] + ubiquinone-8 [cytosol] => Periplasmic protein disulfide isomerase I (oxidized) [periplasm] + ubiquinol-8 [cytosol]. DsbA protein reoxidation reaction (aerobic), encoded by ELIBEJHI_03034 and ELIBEJHI_05308.
- Protein disulfide isomerase II (oxidized) [periplasm] + Fused thiol:disulfide interchange protein (reduced) [cytosol] => Protein disulfide isomerase II (reduced) [periplasm] + Fused thiol:disulfide interchange protein (oxidized) [cytosol]. Thiol:disulfide reductase (DsbC), encoded by ELIBEJHI_00917 and ELIBEJHI_05005.
- 2-Acyl-sn-glycero-3-phosphoethanolamine (n-C18:1) [periplasm] => 2-Acyl-sn-glycero-3-phosphoethanolamine (n-C18:1) [cytosol]. 2-Acyl-sn-glycero-3-phosphoethanolamine (n-C18:1) transporter via facilitated diffusion (periplasm), encoded by ELIBEJHI_00994.
- 2-tetradecanoyl-sn-glycerol 3-phosphate [periplasm] => 2-tetradecanoyl-sn-glycerol 3-phosphate [cytosol]. 2-Acyl-sn-glycero-3-phosphatidate (n-C14:0) transporter via facilitated diffusion (periplasm), encoded by ELIBEJHI_00994.
- 2-hexadecanoyl-sn-glycerol 3-phosphate [periplasm] => 2-hexadecanoyl-sn-glycerol 3-phosphate [cytosol]. 2-Acyl-sn-glycero-3-phosphatidate (n-C16:0) transporter via facilitated diffusion (periplasm), encoded by ELIBEJHI_00994.
- 2-octadecanoyl-sn-glycerol 3-phosphate [periplasm] => 2-octadecanoyl-sn-glycerol 3-phosphate [cytosol]. 2-Acyl-sn-glycero-3-phosphatidate (n-C18:0) transporter via facilitated diffusion (periplasm), encoded by ELIBEJHI_00994.
- 2-tetradec-7-enoyl-sn-glycerol 3-phosphate [periplasm] => 2-tetradec-7-enoyl-sn-glycerol 3-phosphate [cytosol]. 2-Acyl-sn-glycero-3-phosphatidate (n-C14:1) transporter via facilitated diffusion (periplasm), encoded by ELIBEJHI_00994.
- ATP(4-) [cytosol] + H2O [cytosol] + Phosphatidylethanolamine (dioctadec-11-enoyl, n-C18:1) [cytosol] => ADP(3-) [cytosol] + hydron [cytosol] + Phosphatidylethanolamine (dioctadec-11-enoyl, n-C18:1) [periplasm] + phosphate [cytosol]. Phosphatidylethanolamine transport via ABC system (n-C18:1, periplasm), encoded by ELIBEJHI_03756.
- Fused thiol:disulfide interchange protein (reduced) [cytosol] + Periplasmic disulfide isomerase/thiol-disulphide oxidase (oxidized) [periplasm] => Fused thiol:disulfide interchange protein (oxidized) [cytosol] + Periplasmic disulfide isomerase/thiol-disulphide oxidase (reduced) [periplasm]. Thiol:disulfide reductase (DsbG), encoded by ELIBEJHI_04121 and ELIBEJHI_05005.
- 4-Amino-4-deoxy-L-arabinose modified core oligosaccharide lipid A [periplasm] + ATP(4-) [cytosol] + H2O [cytosol] => 4-Amino-4-deoxy-L-arabinose modified core oligosaccharide lipid A [extracellular space] + ADP(3-) [cytosol] + hydron [cytosol] + phosphate [cytosol]. Arabinose modified core oligosaccharide lipid A transport via ABC system (periplasm to extracellular), encoded by ELIBEJHI_04883 and ELIBEJHI_04884 and ELIBEJHI_00614 and ELIBEJHI_00612 and ELIBEJHI_00613 and ELIBEJHI_04702 and ELIBEJHI_04085.
- ATP(4-) [cytosol] + (enterobacterial common antigen)x4 core oligosaccharide lipid A [periplasm] + H2O [cytosol] => ADP(3-) [cytosol] + (enterobacterial common antigen)x4 core oligosaccharide lipid A [extracellular space] + hydron [cytosol] + phosphate [cytosol]. Enterobacterial common antigen (x4) core oligosaccharide lipid A transport via ABC system (periplasm to extracellular), encoded by ELIBEJHI_04883 and ELIBEJHI_04884 and ELIBEJHI_00614 and ELIBEJHI_00612 and ELIBEJHI_00613 and ELIBEJHI_04702 and ELIBEJHI_04085.
- ATP(4-) [cytosol] + Core oligosaccharide lipid A diphosphate [periplasm] + H2O [cytosol] => ADP(3-) [cytosol] + Core oligosaccharide lipid A diphosphate [extracellular space] + hydron [cytosol] + phosphate [cytosol]. Core oligosaccharide lipid A diphosphate transport via ABC system (periplasm to extracellular), encoded by ELIBEJHI_04883 and ELIBEJHI_04884 and ELIBEJHI_00614 and ELIBEJHI_00612 and ELIBEJHI_00613 and ELIBEJHI_04702 and ELIBEJHI_04085.
- ATP(4-) [cytosol] + 2-3-dihydroxybenzoylserine trimer-Fe-III [periplasm] + H2O [cytosol] => ADP(3-) [cytosol] + 2-3-dihydroxybenzoylserine trimer-Fe-III [cytosol] + hydron [cytosol] + phosphate [cytosol]. 23dhbsz3 Fe III transport via ABC system periplasm, encoded by ELIBEJHI_04138 and ELIBEJHI_04137 and ELIBEJHI_04136 and ELIBEJHI_04134.
- FAD [cytosol] => FAD [periplasm]. FAD transporter, periplasm, encoded by ELIBEJHI_01926.
- Poly-?-1,6-N-acetyl-D-glucosamine [cytosol] => Poly-?-1,6-N-acetyl-D-glucosamine [periplasm]. Transport of poly-?-1,6-N-acetyl-D-glucosamine (poly-?-1,6-N-acetyl-D-glucosamine synthase), encoded by ELIBEJHI_03417 and ELIBEJHI_03416.
- FAD [periplasm] <=> FAD [extracellular space]. FAD transport, outer membrane, encoded by ELIBEJHI_04491 or ELIBEJHI_01609 or ELIBEJHI_02716 or ELIBEJHI_03741.
- 1-O-methyl-Beta-D-glucuronate [extracellular space] <=> 1-O-methyl-Beta-D-glucuronate [periplasm]. 1-O-methyl-Beta-D-glucuronate via diffusion (extracellular), encoded by ELIBEJHI_02716 or ELIBEJHI_04491 or ELIBEJHI_01609 or ELIBEJHI_03741.
- FMN [cytosol] => FMN [periplasm]. FMN transporter, periplasm, encoded by ELIBEJHI_01926.
- FMN [periplasm] <=> FMN [extracellular space]. FMN transport, outer membrane, encoded by ELIBEJHI_03741 or ELIBEJHI_04491 or ELIBEJHI_01609 or ELIBEJHI_02716.
- manganese(2+) [cytosol] => manganese(2+) [periplasm]. manganese transport in via permease (no H+), encoded by ELIBEJHI_02174.
- ATP(4-) [cytosol] + H2O [cytosol] + (O16 antigen)x4 core oligosaccharide lipid A [periplasm] => ADP(3-) [cytosol] + hydron [cytosol] + (O16 antigen)x4 core oligosaccharide lipid A [extracellular space] + phosphate [cytosol]. O16 antigen (x4) core oligosaccharide lipid A transport via ABC system (periplasm to extracellular), encoded by ELIBEJHI_04883 and ELIBEJHI_04884 and ELIBEJHI_00614 and ELIBEJHI_00612 and ELIBEJHI_00613 and ELIBEJHI_04702 and ELIBEJHI_04085.
- ATP(4-) [cytosol] + Phosphoethanolamine KDO(2)-lipid (A) [periplasm] + H2O [cytosol] => ADP(3-) [cytosol] + Phosphoethanolamine KDO(2)-lipid (A) [extracellular space] + hydron [cytosol] + phosphate [cytosol]. Phosphoethanolamine lipid A transport via ABC system (periplasm to extracellular), encoded by ELIBEJHI_04883 and ELIBEJHI_04884 and ELIBEJHI_00614 and ELIBEJHI_00612 and ELIBEJHI_00613 and ELIBEJHI_04702 and ELIBEJHI_04085.
- O16 antigen undecaprenyl diphosphate [cytosol] => O16 antigen undecaprenyl diphosphate [periplasm]. O16 antigen (flippase, cytoplasm to periplasm), encoded by GAP.
- 1' Phosphoethanolamin lipidIVa [periplasm] => Periplasmic lipid A binding protein [periplasm] + 1' Phosphoethanolamin lipidIVa [extracellular space]. Phosphoethanolamine lipid IVa transport via vector periplasm to extracellular, encoded by ELIBEJHI_02699.

Genes: ELIBEJHI_04491, ELIBEJHI_03741, ELIBEJHI_02716, ELIBEJHI_01609, ELIBEJHI_01409, ELIBEJHI_01410, ELIBEJHI_01408, ELIBEJHI_05244, ELIBEJHI_01407, ELIBEJHI_01620, ELIBEJHI_01623, ELIBEJHI_01621, ELIBEJHI_01619, ELIBEJHI_01622, ELIBEJHI_02640, ELIBEJHI_02639, ELIBEJHI_02641, ELIBEJHI_02642, ELIBEJHI_02985, ELIBEJHI_02982, ELIBEJHI_02983, ELIBEJHI_02984, ELIBEJHI_04608, ELIBEJHI_04607, ELIBEJHI_04609, ELIBEJHI_04137, ELIBEJHI_04134, ELIBEJHI_04136, ELIBEJHI_04138, ELIBEJHI_04946, ELIBEJHI_04948, ELIBEJHI_01416, ELIBEJHI_01415, ELIBEJHI_04947, ELIBEJHI_03222, ELIBEJHI_02959, ELIBEJHI_00805, ELIBEJHI_00804, ELIBEJHI_04143, ELIBEJHI_05109, ELIBEJHI_03756, ELIBEJHI_05075, ELIBEJHI_05074, ELIBEJHI_05073, ELIBEJHI_05072, ELIBEJHI_02966, ELIBEJHI_02964, ELIBEJHI_02967, ELIBEJHI_02802, ELIBEJHI_02965, ELIBEJHI_01646, ELIBEJHI_01643, ELIBEJHI_01645, ELIBEJHI_01644, ELIBEJHI_02968, ELIBEJHI_04279, ELIBEJHI_05112, ELIBEJHI_05114, ELIBEJHI_05113, ELIBEJHI_05110, ELIBEJHI_04562, ELIBEJHI_04561, ELIBEJHI_04563, ELIBEJHI_04610, ELIBEJHI_01414, ELIBEJHI_01403, ELIBEJHI_01565, ELIBEJHI_01566, ELIBEJHI_00994, ELIBEJHI_03873, ELIBEJHI_01669, ELIBEJHI_03254, ELIBEJHI_04669, ELIBEJHI_00605, ELIBEJHI_00444, ELIBEJHI_01315, ELIBEJHI_04611, ELIBEJHI_03034, ELIBEJHI_05308, ELIBEJHI_00917, ELIBEJHI_05005, ELIBEJHI_04121, ELIBEJHI_04883, ELIBEJHI_04884, ELIBEJHI_00614, ELIBEJHI_00612, ELIBEJHI_00613, ELIBEJHI_04702, ELIBEJHI_04085, ELIBEJHI_04250, ELIBEJHI_00773, ELIBEJHI_04251, ELIBEJHI_01371, ELIBEJHI_01926, ELIBEJHI_03417, ELIBEJHI_03416, ELIBEJHI_00652, ELIBEJHI_02387, ELIBEJHI_02174, GAP, ELIBEJHI_02699

Subsystem: Transport